One subsystem of Path2Models BMID000000140889, a genome-scale metabolic model of Bacillus tusciae (strain DSM 2912 / NBRC 15312 / T2): 16 reactions and 17 genes.
The model assigns no subsystems; reactions are grouped by the KEGG pathway of their KEGG reaction, so a group may be only a fragment of its pathway. Arrows are two-way because the pipeline did not curate directions.

1. ATP:L-aspartate 4-phosphotransferase, EC 2.7.2.4
   ATP + L-aspartate(1-) <=> 4-phosphonato-L-aspartic acid(2-) + ADP  (intracellular)
   Genes: Btus_0632 or Btus_1568

2. L-Aspartate-4-semialdehyde:NADP+ oxidoreductase (phosphorylating), EC 1.2.1.11
   H(+) + 4-phosphonato-L-aspartic acid(2-) + NADPH <=> L-aspartate 4-semialdehyde + NADP(+) + phosphate  (intracellular)
   Genes: Btus_1567

3. L-Homoserine:NAD+ oxidoreductase, EC 1.1.1.3
   H(+) + NADH(2-) + L-aspartate 4-semialdehyde <=> L-homoserine zwitterion + NAD(+)  (intracellular)
   Genes: Btus_0940

4. L-homoserine:NADP+ oxidoreductase, EC 1.1.1.3
   H(+) + L-aspartate 4-semialdehyde + NADPH <=> L-homoserine zwitterion + NADP(+)  (intracellular)
   Genes: Btus_0940

5. 2,3,4,5-Tetrahydrodipicolinate:NADP+ oxidoreductase, EC 1.3.1.26
   H(+) + NADPH + (S)-2,3-dihydrodipicolinate <=> (S)-2,3,4,5-tetrahydrodipicolinate(2-) + NADP(+)  (intracellular)
   Genes: Btus_1697

6. 2,3,4,5-Tetrahydrodipicolinate:NAD+ oxidoreductase, EC 1.3.1.26
   H(+) + NADH(2-) + (S)-2,3-dihydrodipicolinate <=> (S)-2,3,4,5-tetrahydrodipicolinate(2-) + NAD(+)  (intracellular)
   Genes: Btus_1697

7. Acetyl-CoA:L-2,3,4,5-tetrahydrodipicolinate N2-acetyltransferase, EC 2.3.1.89
   H2O + acetyl-CoA(4-) + (S)-2,3,4,5-tetrahydrodipicolinate(2-) <=> CoA + (S)-2-acetamido-6-oxopimelate(2-)  (intracellular)
   Genes: Btus_3266

8. L-aspartate-4-semialdehyde hydro-lyase [adding pyruvate and cyclizing; (2S,4S)-4-hydroxy-2,3,4,5-tetrahydrodipicolinate-forming], EC 4.3.3.-, 4.3.3.7
   pyruvate + L-aspartate 4-semialdehyde <=> H(+) + H2O + (4S)-4-hydroxy-2,3,4,5-tetrahydro-(2S)-dipicolinate  (intracellular)
   Genes: Btus_1569 or Btus_1574

9. UDP-N-acetylmuramoyl-L-alanyl-D-glutamyl-meso-2,6-diaminoheptanedioate:D-alanyl-D-alanine ligase(ADP-forming), EC 6.3.2.10, 6.3.2.15
   H(+) + UDP-N-acetylmuramoyl-L-alanyl-D-glutamyl-6-carboxy-L-lysyl-D-alanyl-D-alanine + ADP + phosphate <=> UDP-N-acetylmuramoyl-L-alanyl-D-gamma-glutamyl-meso-2,6-diaminoheptanedioate(4-) + ATP + D-alanyl-D-alanine  (intracellular)
   Genes: Btus_1040

10. UDP-N-acetylmuramoyl-L-alanyl-D-glutamate:(L)-meso-2,6-diaminoheptanedioate gamma-ligase (ADP-forming), EC 6.3.2.13
   H(+) + UDP-N-acetylmuramoyl-L-alanyl-D-gamma-glutamyl-meso-2,6-diaminoheptanedioate(4-) + ADP + phosphate <=> ATP + meso-2,6-diaminopimelic acid dizwitterion + UDP-N-acetylmuramoyl-L-alanyl-D-glutamate(4-)  (intracellular)
   Genes: Btus_1861

11. LL-2,6-Diaminoheptanedioate 2-epimerase, EC 5.1.1.7
   (2S,6S)-2,6-diaminopimelic acid dizwitterion <=> meso-2,6-diaminopimelic acid dizwitterion  (intracellular)
   Genes: Btus_1414

12. meso-2,6-diaminoheptanedioate carboxy-lyase (L-lysine-forming), EC 4.1.1.20
   H(+) + meso-2,6-diaminopimelic acid dizwitterion <=> CO(2) + L-lysinium(1+)  (intracellular)
   Genes: Btus_0317 or Btus_1828

13. N-Succinyl-L-2,6-diaminoheptanedioate:2-oxoglutarate amino-transferase, EC 2.6.1.17
   L-2-succinylamino-6-oxoheptanedioate(3-) + L-glutamate <=> N-(3-carboxylatopropionyl)-LL-2,6-diaminopimelate(2-) + 2-oxoglutarate  (intracellular)
   Genes: Btus_2268

14. N-Succinyl-LL-2,6-diaminoheptanedioate amidohydrolase, EC 3.5.1.18
   succinate(2-) + (2S,6S)-2,6-diaminopimelic acid dizwitterion <=> N-(3-carboxylatopropionyl)-LL-2,6-diaminopimelate(2-) + H2O  (intracellular)
   Genes: Btus_3056

15. N6-Acetyl-LL-2,6-diaminoheptanedioate amidohydrolase, EC 3.5.1.47
   acetate + (2S,6S)-2,6-diaminopimelic acid dizwitterion <=> N-acetyl-LL-2,6-diaminopimelate(1-) + H2O  (intracellular)
   Genes: Btus_3265

16. 2-Hydroxybutane-1,2,4-tricarboxylate hydro-lyase, EC 4.2.1.114, 4.2.1.36, 4.2.1.79
   H2O + but-1-ene-1,2,4-tricarboxylate <=> (2R)-homocitrate  (intracellular)
   Genes: Btus_2539

Genes: Btus_0632, Btus_1568, Btus_1567, Btus_0940, Btus_1040, Btus_1569, Btus_1574, Btus_1697, Btus_3266, Btus_2268, Btus_3265, Btus_3056, Btus_1414, Btus_0317, Btus_1828, Btus_1861, Btus_2539

Subsystem: Lysine biosynthesis